chitin derivatives degradation in Bacillus subtilis subsp. subtilis str. 168
Subsystem of Bacillus subtilis 168 iYO844; starch-helper test configuration (mifne/co-cultivation-metabolic-atlas), a genome-scale metabolic model of Bacillus subtilis subsp. subtilis str. 168. It holds 1 reaction.
The model file names no subsystems; reactions are grouped by the subsystem or pathway that their identifiers have in BiGG, VMH, KEGG or MetaCyc, so a group may be only a fragment of its pathway.

Boundary reactions, extracellular space, leaves the system: Chitobiose.